A KEGG organism pathway
Organism: Maribacter sp. MJ134 (Prokaryotes > Bacteria > Bacteroidota > Maribacter)
Derived from the reference map by orthology, which does not show that the pathway is active here.
Only part of this genome's gene assignments is listed here. (part 1 of 6)

Reaction sequence 1:
(1) Acetyl-[acyl-carrier protein] + Malonyl-[acyl-carrier protein] <=> Acetoacetyl-[acp]. Acetyl-[acyl-carrier protein] + Malonyl-[acyl-carrier protein] <=> Acetoacetyl-[acp] + CO2 + Acyl-carrier protein (R04355, EC 2.3.1.179, 2.3.1.41). Catalysed by 3-oxoacyl-[acyl-carrier-protein] synthase I: EJ994_11595, EJ994_11685; 3-oxoacyl-[acyl-carrier-protein] synthase II: EJ994_04400, EJ994_11705, fabF (EJ994_14370), EJ994_15150.
(2) Acetoacetyl-[acp] <=> (3R)-3-Hydroxybutanoyl-[acyl-carrier protein]. (3R)-3-Hydroxybutanoyl-[acyl-carrier protein] + NADP+ <=> Acetoacetyl-[acp] + NADPH + H+ (R04533, EC 1.1.1.100). Catalysed by 3-oxoacyl-[acyl-carrier protein] reductase: fabG (EJ994_05020), EJ994_05395, EJ994_09365, fabG (EJ994_11590).
(3) (3R)-3-Hydroxybutanoyl-[acyl-carrier protein] <=> But-2-enoyl-[acyl-carrier protein]. (3R)-3-Hydroxybutanoyl-[acyl-carrier protein] <=> But-2-enoyl-[acyl-carrier protein] + H2O (R04428, EC 4.2.1.59). Catalysed by 3-hydroxyacyl-[acyl-carrier-protein] dehydratase: EJ994_04395, EJ994_11620, EJ994_11730; UDP-3-O-[3-hydroxymyristoyl] N-acetylglucosamine deacetylase / 3-hydroxyacyl-[acyl-carrier-protein] dehydratase: EJ994_05045.
(4) But-2-enoyl-[acyl-carrier protein] <=> Butyryl-[acp]. Butyryl-[acp] + NAD+ <=> But-2-enoyl-[acyl-carrier protein] + NADH + H+ (R04429, EC 1.3.1.9). Catalysed by enoyl-[acyl-carrier protein] reductase I: EJ994_03895; enoyl-[acyl-carrier protein] reductase II: EJ994_02035. Alternatively: Butyryl-[acp] + NADP+ <=> But-2-enoyl-[acyl-carrier protein] + NADPH + H+ (R04430, EC 1.3.1.10, 1.3.1.104). Catalysed by enoyl-[acyl-carrier protein] reductase I: EJ994_03895; enoyl-[acyl-carrier protein] reductase III: EJ994_04390.
(5) Butyryl-[acp] + Malonyl-[acyl-carrier protein] <=> 3-Oxohexanoyl-[acp]. Butyryl-[acp] + Malonyl-[acyl-carrier protein] <=> 3-Oxohexanoyl-[acp] + CO2 + Acyl-carrier protein (R04952, EC 2.3.1.179, 2.3.1.41). Catalysed by 3-oxoacyl-[acyl-carrier-protein] synthase I: EJ994_11595, EJ994_11685; 3-oxoacyl-[acyl-carrier-protein] synthase II: EJ994_04400, EJ994_11705, fabF, EJ994_15150.
(6) 3-Oxohexanoyl-[acp] <=> (3R)-3-Hydroxyhexanoyl-[acyl-carrier protein]. (3R)-3-Hydroxyhexanoyl-[acyl-carrier protein] + NADP+ <=> 3-Oxohexanoyl-[acp] + NADPH + H+ (R04953, EC 1.1.1.100). Catalysed by 3-oxoacyl-[acyl-carrier protein] reductase: fabG, EJ994_05395, EJ994_09365.
(7) (3R)-3-Hydroxyhexanoyl-[acyl-carrier protein] <=> trans-Hex-2-enoyl-[acp]. (3R)-3-Hydroxyhexanoyl-[acyl-carrier protein] <=> trans-Hex-2-enoyl-[acp] + H2O (R04954, EC 4.2.1.59). Catalysed by 3-hydroxyacyl-[acyl-carrier-protein] dehydratase: EJ994_04395, EJ994_11620, EJ994_11730; UDP-3-O-[3-hydroxymyristoyl] N-acetylglucosamine deacetylase / 3-hydroxyacyl-[acyl-carrier-protein] dehydratase: EJ994_05045.
(8) trans-Hex-2-enoyl-[acp] <=> Hexanoyl-[acp]. Hexanoyl-[acp] + NAD+ <=> trans-Hex-2-enoyl-[acp] + NADH + H+ (R04955, EC 1.3.1.9). Catalysed by enoyl-[acyl-carrier protein] reductase I: EJ994_03895; enoyl-[acyl-carrier protein] reductase II: EJ994_02035. Alternatively: Hexanoyl-[acp] + NADP+ <=> trans-Hex-2-enoyl-[acp] + NADPH + H+ (R04956, EC 1.3.1.10, 1.3.1.104). Catalysed by enoyl-[acyl-carrier protein] reductase I: EJ994_03895; enoyl-[acyl-carrier protein] reductase III: EJ994_04390.
(9) Hexanoyl-[acp] + Malonyl-[acyl-carrier protein] <=> 3-Oxooctanoyl-[acp]. Hexanoyl-[acp] + Malonyl-[acyl-carrier protein] <=> 3-Oxooctanoyl-[acp] + CO2 + Acyl-carrier protein (R04957, EC 2.3.1.179, 2.3.1.41). Catalysed by 3-oxoacyl-[acyl-carrier-protein] synthase I: EJ994_11595, EJ994_11685; 3-oxoacyl-[acyl-carrier-protein] synthase II: EJ994_04400, EJ994_11705, fabF, EJ994_15150.
(10) 3-Oxooctanoyl-[acp] <=> (3R)-3-Hydroxyoctanoyl-[acyl-carrier protein]. (3R)-3-Hydroxyoctanoyl-[acyl-carrier protein] + NADP+ <=> 3-Oxooctanoyl-[acp] + NADPH + H+ (R04536, EC 1.1.1.100). Catalysed by 3-oxoacyl-[acyl-carrier protein] reductase: fabG, EJ994_05395, EJ994_09365.
(11) (3R)-3-Hydroxyoctanoyl-[acyl-carrier protein] <=> trans-Oct-2-enoyl-[acp]. (3R)-3-Hydroxyoctanoyl-[acyl-carrier protein] <=> trans-Oct-2-enoyl-[acp] + H2O (R04537, EC 4.2.1.59). Catalysed by 3-hydroxyacyl-[acyl-carrier-protein] dehydratase: EJ994_04395, EJ994_11620, EJ994_11730; UDP-3-O-[3-hydroxymyristoyl] N-acetylglucosamine deacetylase / 3-hydroxyacyl-[acyl-carrier-protein] dehydratase: EJ994_05045.
(12) trans-Oct-2-enoyl-[acp] <=> Octanoyl-[acp]. Octanoyl-[acp] + NAD+ <=> trans-Oct-2-enoyl-[acp] + NADH + H+ (R04958, EC 1.3.1.9). Catalysed by enoyl-[acyl-carrier protein] reductase I: EJ994_03895; enoyl-[acyl-carrier protein] reductase II: EJ994_02035. Alternatively: Octanoyl-[acp] + NADP+ <=> trans-Oct-2-enoyl-[acp] + NADPH + H+ (R04959, EC 1.3.1.10, 1.3.1.104). Catalysed by enoyl-[acyl-carrier protein] reductase I: EJ994_03895; enoyl-[acyl-carrier protein] reductase III: EJ994_04390.
(13) Octanoyl-[acp] + Malonyl-[acyl-carrier protein] <=> 3-Oxodecanoyl-[acp]. Octanoyl-[acp] + Malonyl-[acyl-carrier protein] <=> 3-Oxodecanoyl-[acp] + CO2 + Acyl-carrier protein (R04960, EC 2.3.1.179, 2.3.1.41). Catalysed by 3-oxoacyl-[acyl-carrier-protein] synthase I: EJ994_11595, EJ994_11685; 3-oxoacyl-[acyl-carrier-protein] synthase II: EJ994_04400, EJ994_11705, fabF, EJ994_15150.
(14) 3-Oxodecanoyl-[acp] <=> (3R)-3-Hydroxydecanoyl-[acyl-carrier protein]. (3R)-3-Hydroxydecanoyl-[acyl-carrier protein] + NADP+ <=> 3-Oxodecanoyl-[acp] + NADPH (R04534, EC 1.1.1.100). Catalysed by 3-oxoacyl-[acyl-carrier protein] reductase: fabG, EJ994_05395, EJ994_09365.
(15) (3R)-3-Hydroxydecanoyl-[acyl-carrier protein] <=> trans-Dec-2-enoyl-[acp]. (3R)-3-Hydroxydecanoyl-[acyl-carrier protein] <=> trans-Dec-2-enoyl-[acp] + H2O (R04535, EC 4.2.1.59). Catalysed by 3-hydroxyacyl-[acyl-carrier-protein] dehydratase: EJ994_04395, EJ994_11620, EJ994_11730; UDP-3-O-[3-hydroxymyristoyl] N-acetylglucosamine deacetylase / 3-hydroxyacyl-[acyl-carrier-protein] dehydratase: EJ994_05045.
(16) trans-Dec-2-enoyl-[acp] <=> Decanoyl-[acp]. Decanoyl-[acp] + NAD+ <=> trans-Dec-2-enoyl-[acp] + NADH + H+ (R04961, EC 1.3.1.9). Catalysed by enoyl-[acyl-carrier protein] reductase I: EJ994_03895; enoyl-[acyl-carrier protein] reductase II: EJ994_02035. Alternatively: Decanoyl-[acp] + NADP+ <=> trans-Dec-2-enoyl-[acp] + NADPH + H+ (R04962, EC 1.3.1.10, 1.3.1.104). Catalysed by enoyl-[acyl-carrier protein] reductase I: EJ994_03895; enoyl-[acyl-carrier protein] reductase III: EJ994_04390.
(17) Decanoyl-[acp] + Malonyl-[acyl-carrier protein] <=> 3-Oxododecanoyl-[acp]. Decanoyl-[acp] + Malonyl-[acyl-carrier protein] <=> 3-Oxododecanoyl-[acp] + CO2 + Acyl-carrier protein (R04963, EC 2.3.1.179, 2.3.1.41). Catalysed by 3-oxoacyl-[acyl-carrier-protein] synthase I: EJ994_11595, EJ994_11685; 3-oxoacyl-[acyl-carrier-protein] synthase II: EJ994_04400, EJ994_11705, fabF, EJ994_15150.
(18) 3-Oxododecanoyl-[acp] <=> (3R)-3-Hydroxydodecanoyl-[acyl-carrier protein]. (3R)-3-Hydroxydodecanoyl-[acyl-carrier protein] + NADP+ <=> 3-Oxododecanoyl-[acp] + NADPH + H+ (R04964, EC 1.1.1.100). Catalysed by 3-oxoacyl-[acyl-carrier protein] reductase: fabG, EJ994_05395, EJ994_09365.
(19) (3R)-3-Hydroxydodecanoyl-[acyl-carrier protein] <=> trans-Dodec-2-enoyl-[acp]. (3R)-3-Hydroxydodecanoyl-[acyl-carrier protein] <=> trans-Dodec-2-enoyl-[acp] + H2O (R04965, EC 4.2.1.59). Catalysed by 3-hydroxyacyl-[acyl-carrier-protein] dehydratase: EJ994_04395, EJ994_11620, EJ994_11730; UDP-3-O-[3-hydroxymyristoyl] N-acetylglucosamine deacetylase / 3-hydroxyacyl-[acyl-carrier-protein] dehydratase: EJ994_05045.
(20) trans-Dodec-2-enoyl-[acp] <=> Dodecanoyl-[acyl-carrier protein]. Dodecanoyl-[acyl-carrier protein] + NAD+ <=> trans-Dodec-2-enoyl-[acp] + NADH + H+ (R04724, EC 1.3.1.9). Catalysed by enoyl-[acyl-carrier protein] reductase I: EJ994_03895; enoyl-[acyl-carrier protein] reductase II: EJ994_02035. Alternatively: Dodecanoyl-[acyl-carrier protein] + NADP+ <=> trans-Dodec-2-enoyl-[acp] + NADPH + H+ (R04725, EC 1.3.1.10, 1.3.1.104). Catalysed by enoyl-[acyl-carrier protein] reductase I: EJ994_03895; enoyl-[acyl-carrier protein] reductase III: EJ994_04390.
(21) Dodecanoyl-[acyl-carrier protein] + Malonyl-[acyl-carrier protein] <=> 3-Oxotetradecanoyl-[acp]. Dodecanoyl-[acyl-carrier protein] + Malonyl-[acyl-carrier protein] <=> 3-Oxotetradecanoyl-[acp] + CO2 + Acyl-carrier protein (R04726, EC 2.3.1.179, 2.3.1.41). Catalysed by 3-oxoacyl-[acyl-carrier-protein] synthase I: EJ994_11595, EJ994_11685; 3-oxoacyl-[acyl-carrier-protein] synthase II: EJ994_04400, EJ994_11705, fabF, EJ994_15150.
(22) 3-Oxotetradecanoyl-[acp] <=> (3R)-3-Hydroxytetradecanoyl-[acyl-carrier protein]. (3R)-3-Hydroxytetradecanoyl-[acyl-carrier protein] + NADP+ <=> 3-Oxotetradecanoyl-[acp] + NADPH + H+ (R04566, EC 1.1.1.100). Catalysed by 3-oxoacyl-[acyl-carrier protein] reductase: fabG, EJ994_05395, EJ994_09365.
(23) (3R)-3-Hydroxytetradecanoyl-[acyl-carrier protein] <=> trans-Tetradec-2-enoyl-[acp]. (3R)-3-Hydroxytetradecanoyl-[acyl-carrier protein] <=> trans-Tetradec-2-enoyl-[acp] + H2O (R04568, EC 4.2.1.59). Catalysed by 3-hydroxyacyl-[acyl-carrier-protein] dehydratase: EJ994_04395, EJ994_11620, EJ994_11730; UDP-3-O-[3-hydroxymyristoyl] N-acetylglucosamine deacetylase / 3-hydroxyacyl-[acyl-carrier-protein] dehydratase: EJ994_05045.
(24) trans-Tetradec-2-enoyl-[acp] <=> Tetradecanoyl-[acp]. Tetradecanoyl-[acp] + NAD+ <=> trans-Tetradec-2-enoyl-[acp] + NADH + H+ (R04966, EC 1.3.1.9). Catalysed by enoyl-[acyl-carrier protein] reductase I: EJ994_03895; enoyl-[acyl-carrier protein] reductase II: EJ994_02035. Alternatively: Tetradecanoyl-[acp] + NADP+ <=> trans-Tetradec-2-enoyl-[acp] + NADPH + H+ (R04967, EC 1.3.1.10, 1.3.1.104). Catalysed by enoyl-[acyl-carrier protein] reductase I: EJ994_03895; enoyl-[acyl-carrier protein] reductase III: EJ994_04390.
(25) Tetradecanoyl-[acp] + Malonyl-[acyl-carrier protein] <=> 3-Oxohexadecanoyl-[acp]. Tetradecanoyl-[acp] + Malonyl-[acyl-carrier protein] <=> 3-Oxohexadecanoyl-[acp] + CO2 + Acyl-carrier protein (R04968, EC 2.3.1.179, 2.3.1.41). Catalysed by 3-oxoacyl-[acyl-carrier-protein] synthase I: EJ994_11595, EJ994_11685; 3-oxoacyl-[acyl-carrier-protein] synthase II: EJ994_04400, EJ994_11705, fabF, EJ994_15150.
(26) 3-Oxohexadecanoyl-[acp] <=> (3R)-3-Hydroxypalmitoyl-[acyl-carrier protein]. (3R)-3-Hydroxypalmitoyl-[acyl-carrier protein] + NADP+ <=> 3-Oxohexadecanoyl-[acp] + NADPH + H+ (R04543, EC 1.1.1.100). Catalysed by 3-oxoacyl-[acyl-carrier protein] reductase: fabG, EJ994_05395, EJ994_09365.
(27) (3R)-3-Hydroxypalmitoyl-[acyl-carrier protein] <=> trans-Hexadec-2-enoyl-[acp]. (3R)-3-Hydroxypalmitoyl-[acyl-carrier protein] <=> trans-Hexadec-2-enoyl-[acp] + H2O (R04544, EC 4.2.1.59). Catalysed by 3-hydroxyacyl-[acyl-carrier-protein] dehydratase: EJ994_04395, EJ994_11620, EJ994_11730; UDP-3-O-[3-hydroxymyristoyl] N-acetylglucosamine deacetylase / 3-hydroxyacyl-[acyl-carrier-protein] dehydratase: EJ994_05045.
(28) trans-Hexadec-2-enoyl-[acp] <=> Hexadecanoyl-[acp]. Hexadecanoyl-[acp] + NAD+ <=> trans-Hexadec-2-enoyl-[acp] + NADH + H+ (R04969, EC 1.3.1.9). Catalysed by enoyl-[acyl-carrier protein] reductase I: EJ994_03895; enoyl-[acyl-carrier protein] reductase II: EJ994_02035. Alternatively: Hexadecanoyl-[acp] + NADP+ <=> trans-Hexadec-2-enoyl-[acp] + NADPH + H+ (R04970, EC 1.3.1.10, 1.3.1.104). Catalysed by enoyl-[acyl-carrier protein] reductase I: EJ994_03895; enoyl-[acyl-carrier protein] reductase III: EJ994_04390.

Reaction sequence 2:
(1) beta-D-Glucose 6-phosphate <=> D-Glucono-1,5-lactone 6-phosphate. beta-D-Glucose 6-phosphate + NADP+ <=> D-Glucono-1,5-lactone 6-phosphate + NADPH + H+ (R02736, EC 1.1.1.363, 1.1.1.49). Catalysed by glucose-6-phosphate 1-dehydrogenase: zwf (EJ994_03410). Alternatively: beta-D-Glucose 6-phosphate + NAD+ <=> D-Glucono-1,5-lactone 6-phosphate + NADH + H+ (R10907, EC 1.1.1.363). Catalysed by glucose-6-phosphate 1-dehydrogenase: zwf.
(2) D-Glucono-1,5-lactone 6-phosphate <=> 6-Phospho-D-gluconate. D-Glucono-1,5-lactone 6-phosphate + H2O <=> 6-Phospho-D-gluconate (R02035, EC 3.1.1.31). Catalysed by 6-phosphogluconolactonase: pgl (EJ994_03415); 6-phosphogluconolactonase: EJ994_10395, EJ994_12395.
(3) 6-Phospho-D-gluconate <=> D-Ribulose 5-phosphate. 6-Phospho-D-gluconate + NADP+ <=> D-Ribulose 5-phosphate + CO2 + NADPH + H+ (R01528, EC 1.1.1.44). Catalysed by 6-phosphogluconate dehydrogenase: gndA (EJ994_03405). Alternatively: 6-Phospho-D-gluconate + NAD+ <=> D-Ribulose 5-phosphate + CO2 + NADH + H+ (R10221, EC 1.1.1.343). Catalysed by 6-phosphogluconate dehydrogenase: gndA.
(4) D-Ribulose 5-phosphate <=> D-Xylulose 5-phosphate (R01529, EC 5.1.3.1). Catalysed by ribulose-phosphate 3-epimerase: EJ994_00870.
(5) From the product of step 3: D-Ribulose 5-phosphate <=> D-Ribose 5-phosphate. D-Ribose 5-phosphate <=> D-Ribulose 5-phosphate (R01056, EC 5.3.1.6). Catalysed by ribose 5-phosphate isomerase B: EJ994_13270.
(6) D-Ribose 5-phosphate + D-Xylulose 5-phosphate <=> Sedoheptulose 7-phosphate + D-Glyceraldehyde 3-phosphate. Sedoheptulose 7-phosphate + D-Glyceraldehyde 3-phosphate <=> D-Ribose 5-phosphate + D-Xylulose 5-phosphate (R01641, EC 2.2.1.1). Catalysed by transketolase: EJ994_02630.
(7) Sedoheptulose 7-phosphate + D-Glyceraldehyde 3-phosphate <=> D-Erythrose 4-phosphate + D-Fructose 6-phosphate (R08575, EC 2.2.1.2). Catalysed by transaldolase: fsa (EJ994_02635).
(8) D-Erythrose 4-phosphate + D-Xylulose 5-phosphate <=> D-Fructose 6-phosphate + D-Glyceraldehyde 3-phosphate. D-Fructose 6-phosphate + D-Glyceraldehyde 3-phosphate <=> D-Erythrose 4-phosphate + D-Xylulose 5-phosphate (R01067, EC 2.2.1.1). Catalysed by transketolase: EJ994_02630.
(9) D-Fructose 6-phosphate <=> alpha-D-Glucose 6-phosphate. alpha-D-Glucose 6-phosphate <=> D-Fructose 6-phosphate (R13199, EC 5.3.1.9). Catalysed by glucose-6-phosphate isomerase: EJ994_14905.
(10) alpha-D-Glucose 6-phosphate <=> beta-D-Glucose 6-phosphate (R02739, EC 5.3.1.9). Catalysed by glucose-6-phosphate isomerase: EJ994_14905.

Reaction sequence 3:
(1) Pyruvate <=> (S)-2-Acetolactate. (S)-2-Acetolactate + CO2 <=> 2 Pyruvate (R00226, EC 2.2.1.6). Catalysed by acetolactate synthase I/II/III large subunit: ilvB (EJ994_05855); acetolactate synthase I/III small subunit: ilvN (EJ994_05840).
(2) (S)-2-Acetolactate <=> 3-Hydroxy-3-methyl-2-oxobutanoic acid (R05071, EC 1.1.1.86). Catalysed by ketol-acid reductoisomerase: EJ994_05835.
(3) 3-Hydroxy-3-methyl-2-oxobutanoic acid => (R)-2,3-Dihydroxy-3-methylbutanoate. (R)-2,3-Dihydroxy-3-methylbutanoate + NADP+ <=> 3-Hydroxy-3-methyl-2-oxobutanoic acid + NADPH + H+ (R04440, EC 1.1.1.86). Catalysed by ketol-acid reductoisomerase: EJ994_05835.
Alternative to steps 2-3: (S)-2-Acetolactate => (R)-2,3-Dihydroxy-3-methylbutanoate. (R)-2,3-Dihydroxy-3-methylbutanoate + NADP+ <=> (S)-2-Acetolactate + NADPH + H+ (R04439, EC 1.1.1.86). Catalysed by ketol-acid reductoisomerase: EJ994_05835.
(4) (R)-2,3-Dihydroxy-3-methylbutanoate <=> 3-Methyl-2-oxobutanoic acid. (R)-2,3-Dihydroxy-3-methylbutanoate <=> 3-Methyl-2-oxobutanoic acid + H2O (R04441, EC 4.2.1.9). Catalysed by dihydroxy-acid dehydratase: ilvD (EJ994_05860).
(5) 3-Methyl-2-oxobutanoic acid <=> L-Valine. L-Valine + 2-Oxoglutarate <=> 3-Methyl-2-oxobutanoic acid + L-Glutamate (R01214, EC 2.6.1.42). Catalysed by branched-chain amino acid aminotransferase: EJ994_05495, EJ994_08285.
(6) New starting compound: 2-Oxobutanoate <=> (S)-2-Aceto-2-hydroxybutanoate. Pyruvate + 2-Oxobutanoate <=> (S)-2-Aceto-2-hydroxybutanoate + CO2 (R08648, EC 2.2.1.6). Catalysed by acetolactate synthase I/II/III large subunit: ilvB; acetolactate synthase I/III small subunit: ilvN.
(7) (S)-2-Aceto-2-hydroxybutanoate <=> (R)-3-Hydroxy-3-methyl-2-oxopentanoate (R05069, EC 1.1.1.86). Catalysed by ketol-acid reductoisomerase: EJ994_05835.
(8) (R)-3-Hydroxy-3-methyl-2-oxopentanoate => (R)-2,3-Dihydroxy-3-methylpentanoate. (R)-2,3-Dihydroxy-3-methylpentanoate + NADP+ <=> (R)-3-Hydroxy-3-methyl-2-oxopentanoate + NADPH + H+ (R05068, EC 1.1.1.86). Catalysed by ketol-acid reductoisomerase: EJ994_05835.
(9) (R)-2,3-Dihydroxy-3-methylpentanoate <=> (S)-3-Methyl-2-oxopentanoic acid. (R)-2,3-Dihydroxy-3-methylpentanoate <=> (S)-3-Methyl-2-oxopentanoic acid + H2O (R05070, EC 4.2.1.9). Catalysed by dihydroxy-acid dehydratase: ilvD.
(10) (S)-3-Methyl-2-oxopentanoic acid <=> L-Isoleucine. L-Isoleucine + 2-Oxoglutarate <=> (S)-3-Methyl-2-oxopentanoic acid + L-Glutamate (R02199, EC 2.6.1.42). Catalysed by branched-chain amino acid aminotransferase: EJ994_05495, EJ994_08285.

Reaction sequence 4:
(1) 5-Phospho-alpha-D-ribose 1-diphosphate + L-Glutamine <=> 5-Phosphoribosylamine. 5-Phosphoribosylamine + Diphosphate + L-Glutamate <=> L-Glutamine + 5-Phospho-alpha-D-ribose 1-diphosphate + H2O (R01072, EC 2.4.2.14). Catalysed by amidophosphoribosyltransferase: EJ994_14345.
(2) 5-Phosphoribosylamine <=> 5'-Phosphoribosylglycinamide. ATP + 5-Phosphoribosylamine + Glycine <=> ADP + Orthophosphate + 5'-Phosphoribosylglycinamide (R04144, EC 6.3.4.13). Catalysed by phosphoribosylamine---glycine ligase: purD (EJ994_13035).
(3) 5'-Phosphoribosylglycinamide <=> 5'-Phosphoribosyl-N-formylglycinamide. 10-Formyltetrahydrofolate + 5'-Phosphoribosylglycinamide <=> Tetrahydrofolate + 5'-Phosphoribosyl-N-formylglycinamide (R04325, EC 2.1.2.2). Catalysed by phosphoribosylglycinamide formyltransferase 1: EJ994_06545, EJ994_14360.
(4) 5'-Phosphoribosyl-N-formylglycinamide <=> 2-(Formamido)-N1-(5'-phosphoribosyl)acetamidine. ATP + 5'-Phosphoribosyl-N-formylglycinamide + L-Glutamine + H2O <=> ADP + Orthophosphate + 2-(Formamido)-N1-(5'-phosphoribosyl)acetamidine + L-Glutamate (R04463, EC 6.3.5.3). Catalysed by phosphoribosylformylglycinamidine synthase: EJ994_03245.
(5) 2-(Formamido)-N1-(5'-phosphoribosyl)acetamidine <=> Aminoimidazole ribotide. ATP + 2-(Formamido)-N1-(5'-phosphoribosyl)acetamidine <=> ADP + Orthophosphate + Aminoimidazole ribotide (R04208, EC 6.3.3.1). Catalysed by phosphoribosylformylglycinamidine cyclo-ligase: EJ994_08420.
(6) Aminoimidazole ribotide <=> 5-Carboxyamino-1-(5-phospho-D-ribosyl)imidazole. ATP + Aminoimidazole ribotide + HCO3- <=> ADP + Orthophosphate + 5-Carboxyamino-1-(5-phospho-D-ribosyl)imidazole (R07404, EC 6.3.4.18). Catalysed by 5-(carboxyamino)imidazole ribonucleotide synthase: purK (EJ994_09420).
(7) 5-Carboxyamino-1-(5-phospho-D-ribosyl)imidazole <=> 1-(5-Phospho-D-ribosyl)-5-amino-4-imidazolecarboxylate (R07405, EC 5.4.99.18). Catalysed by 5-(carboxyamino)imidazole ribonucleotide mutase: purE (EJ994_09425).
(8) 1-(5-Phospho-D-ribosyl)-5-amino-4-imidazolecarboxylate <=> 1-(5'-Phosphoribosyl)-5-amino-4-(N-succinocarboxamide)-imidazole. ATP + 1-(5-Phospho-D-ribosyl)-5-amino-4-imidazolecarboxylate + L-Aspartate <=> ADP + Orthophosphate + 1-(5'-Phosphoribosyl)-5-amino-4-(N-succinocarboxamide)-imidazole (R04591, EC 6.3.2.6). Catalysed by phosphoribosylaminoimidazole-succinocarboxamide synthase: EJ994_06395.
(9) 1-(5'-Phosphoribosyl)-5-amino-4-(N-succinocarboxamide)-imidazole <=> 1-(5'-Phosphoribosyl)-5-amino-4-imidazolecarboxamide. 1-(5'-Phosphoribosyl)-5-amino-4-(N-succinocarboxamide)-imidazole <=> Fumarate + 1-(5'-Phosphoribosyl)-5-amino-4-imidazolecarboxamide (R04559, EC 4.3.2.2). Catalysed by adenylosuccinate lyase: EJ994_03495.
(10) 1-(5'-Phosphoribosyl)-5-amino-4-imidazolecarboxamide <=> 1-(5'-Phosphoribosyl)-5-formamido-4-imidazolecarboxamide. 10-Formyltetrahydrofolate + 1-(5'-Phosphoribosyl)-5-amino-4-imidazolecarboxamide <=> Tetrahydrofolate + 1-(5'-Phosphoribosyl)-5-formamido-4-imidazolecarboxamide (R04560, EC 2.1.2.3). Catalysed by phosphoribosylaminoimidazolecarboxamide formyltransferase / IMP cyclohydrolase: purH (EJ994_16340).
(11) 1-(5'-Phosphoribosyl)-5-formamido-4-imidazolecarboxamide <=> IMP. IMP + H2O <=> 1-(5'-Phosphoribosyl)-5-formamido-4-imidazolecarboxamide (R01127, EC 3.5.4.10). Catalysed by phosphoribosylaminoimidazolecarboxamide formyltransferase / IMP cyclohydrolase: purH.

Reaction sequence 5:
(1) 5-Phospho-alpha-D-ribose 1-diphosphate <=> 1-(5-Phospho-D-ribosyl)-ATP. 1-(5-Phospho-D-ribosyl)-ATP + Diphosphate <=> ATP + 5-Phospho-alpha-D-ribose 1-diphosphate (R01071, EC 2.4.2.17). Catalysed by ATP phosphoribosyltransferase: EJ994_05000.
(2) 1-(5-Phospho-D-ribosyl)-ATP <=> Phosphoribosyl-AMP. 1-(5-Phospho-D-ribosyl)-ATP + H2O <=> Phosphoribosyl-AMP + Diphosphate (R04035, EC 3.6.1.31). Catalysed by phosphoribosyl-AMP cyclohydrolase / phosphoribosyl-ATP pyrophosphohydrolase: EJ994_04955.
(3) Phosphoribosyl-AMP <=> 5-(5-Phospho-D-ribosylaminoformimino)-1-(5-phosphoribosyl)-imidazole-4-carboxamide. Phosphoribosyl-AMP + H2O <=> 5-(5-Phospho-D-ribosylaminoformimino)-1-(5-phosphoribosyl)-imidazole-4-carboxamide (R04037, EC 3.5.4.19). Catalysed by phosphoribosyl-AMP cyclohydrolase / phosphoribosyl-ATP pyrophosphohydrolase: EJ994_04955.
(4) 5-(5-Phospho-D-ribosylaminoformimino)-1-(5-phosphoribosyl)-imidazole-4-carboxamide <=> N-(5'-Phospho-D-1'-ribulosylformimino)-5-amino-1-(5''-phospho-D-ribosyl)-4-imidazolecarboxamide (R04640, EC 5.3.1.16). Catalysed by phosphoribosylformimino-5-aminoimidazole carboxamide ribotide isomerase: hisA (EJ994_04970).
(5) N-(5'-Phospho-D-1'-ribulosylformimino)-5-amino-1-(5''-phospho-D-ribosyl)-4-imidazolecarboxamide <=> D-erythro-1-(Imidazol-4-yl)glycerol 3-phosphate. N-(5'-Phospho-D-1'-ribulosylformimino)-5-amino-1-(5''-phospho-D-ribosyl)-4-imidazolecarboxamide + L-Glutamine <=> D-erythro-1-(Imidazol-4-yl)glycerol 3-phosphate + 1-(5'-Phosphoribosyl)-5-amino-4-imidazolecarboxamide + L-Glutamate (R04558, EC 4.3.2.10). Catalysed by imidazole glycerol-phosphate synthase subunit HisF: hisF (EJ994_04960); imidazole glycerol-phosphate synthase subunit HisH: hisH (EJ994_04980).
(6) D-erythro-1-(Imidazol-4-yl)glycerol 3-phosphate <=> 3-(Imidazol-4-yl)-2-oxopropyl phosphate. D-erythro-1-(Imidazol-4-yl)glycerol 3-phosphate <=> 3-(Imidazol-4-yl)-2-oxopropyl phosphate + H2O (R03457, EC 4.2.1.19). Catalysed by imidazoleglycerol-phosphate dehydratase / histidinol-phosphatase: hisB (EJ994_04985).
(7) 3-(Imidazol-4-yl)-2-oxopropyl phosphate <=> L-Histidinol phosphate. L-Histidinol phosphate + 2-Oxoglutarate <=> 3-(Imidazol-4-yl)-2-oxopropyl phosphate + L-Glutamate (R03243, EC 2.6.1.9). Catalysed by histidinol-phosphate aminotransferase: hisC (EJ994_04990), EJ994_05905, EJ994_10910, EJ994_14435, EJ994_16755.
(8) L-Histidinol phosphate <=> L-Histidinol. L-Histidinol phosphate + H2O <=> L-Histidinol + Orthophosphate (R03013, EC 3.1.3.15). Catalysed by imidazoleglycerol-phosphate dehydratase / histidinol-phosphatase: hisB.
(9) L-Histidinol <=> L-Histidinal. L-Histidinol + NAD+ <=> L-Histidinal + NADH + H+ (R03012, EC 1.1.1.23). Catalysed by histidinol dehydrogenase: hisD (EJ994_04995).
(10) L-Histidinal <=> L-Histidine. L-Histidinal + H2O + NAD+ <=> L-Histidine + NADH + H+ (R01163, EC 1.1.1.23). Catalysed by histidinol dehydrogenase: hisD.

Reaction sequence 6:
(1) alpha-D-Glucose <=> alpha-D-Glucose 6-phosphate. Polyphosphate + alpha-D-Glucose <=> Polyphosphate + alpha-D-Glucose 6-phosphate (R02189, EC 2.7.1.63). Catalysed by polyphosphate glucokinase: EJ994_08800.
(2) alpha-D-Glucose 6-phosphate <=> D-Fructose 6-phosphate. Reaction R13199 (EJ994_14905), as in step 9 of reaction sequence 2.
(3) D-Fructose 6-phosphate <=> D-Fructose 1,6-bisphosphate. ATP + D-Fructose 6-phosphate <=> ADP + D-Fructose 1,6-bisphosphate (R00756, EC 2.7.1.11). Catalysed by 6-phosphofructokinase 1: pfkA (EJ994_06705).
(4) D-Fructose 1,6-bisphosphate <=> Glycerone phosphate + D-Glyceraldehyde 3-phosphate (R01068, EC 4.1.2.13). Catalysed by fructose-bisphosphate aldolase, class II: EJ994_00920.
(5) Glycerone phosphate <=> D-Glyceraldehyde 3-phosphate. D-Glyceraldehyde 3-phosphate <=> Glycerone phosphate (R01015, EC 5.3.1.1). Catalysed by triosephosphate isomerase (TIM): EJ994_08535.
(6) D-Glyceraldehyde 3-phosphate <=> 3-Phospho-D-glyceroyl phosphate. D-Glyceraldehyde 3-phosphate + Orthophosphate + NAD+ <=> 3-Phospho-D-glyceroyl phosphate + NADH + H+ (R01061, EC 1.2.1.12). Catalysed by glyceraldehyde 3-phosphate dehydrogenase (phosphorylating): gap (EJ994_01270), EJ994_03690, gap (EJ994_06700).
(7) 3-Phospho-D-glyceroyl phosphate <=> 3-Phospho-D-glycerate. ATP + 3-Phospho-D-glycerate <=> ADP + 3-Phospho-D-glyceroyl phosphate (R01512, EC 2.7.2.3). Catalysed by phosphoglycerate kinase: EJ994_13160.
(8) 3-Phospho-D-glycerate <=> 2-Phospho-D-glycerate. 2-Phospho-D-glycerate <=> 3-Phospho-D-glycerate (R01518, EC 5.4.2.12). Catalysed by 2,3-bisphosphoglycerate-independent phosphoglycerate mutase: EJ994_01060.
(9) 2-Phospho-D-glycerate <=> Phosphoenolpyruvate. 2-Phospho-D-glycerate <=> Phosphoenolpyruvate + H2O (R00658, EC 4.2.1.11). Catalysed by enolase 1/2/3: EJ994_09100.
(10) Phosphoenolpyruvate <=> Pyruvate. ATP + Pyruvate <=> ADP + Phosphoenolpyruvate (R00200, EC 2.7.1.40). Catalysed by pyruvate kinase: pyk (EJ994_14385).

Reaction sequence 7 (genes listed for only part of it):
(1) L-Glutamate <=> L-Glutamyl-tRNA(Glu). tRNA(Glu) + L-Glutamate + ATP <=> L-Glutamyl-tRNA(Glu) + Diphosphate + AMP (R05578, EC 6.1.1.17). Catalysed by glutamyl-tRNA synthetase: EJ994_13225.
(2) L-Glutamyl-tRNA(Glu) <=> (S)-4-Amino-5-oxopentanoate. L-Glutamyl-tRNA(Glu) + NADPH + H+ <=> (S)-4-Amino-5-oxopentanoate + tRNA(Glu) + NADP+ (R04109, EC 1.2.1.70). Catalysed by glutamyl-tRNA reductase: hemA (EJ994_12420).
(3) (S)-4-Amino-5-oxopentanoate <=> 5-Aminolevulinate. 5-Aminolevulinate <=> (S)-4-Amino-5-oxopentanoate (R02272, EC 5.4.3.8). Catalysed by glutamate-1-semialdehyde 2,1-aminomutase: hemL (EJ994_16895).
(4) 5-Aminolevulinate <=> Porphobilinogen. 2 5-Aminolevulinate <=> Porphobilinogen + 2 H2O (R00036, EC 4.2.1.24). Catalysed by porphobilinogen synthase: hemB (EJ994_12480).
(5) Porphobilinogen <=> Hydroxymethylbilane. 4 Porphobilinogen + H2O <=> Hydroxymethylbilane + 4 Ammonia (R00084, EC 2.5.1.61). Catalysed by hydroxymethylbilane synthase: EJ994_12425.
(6) Hydroxymethylbilane <=> Uroporphyrinogen III. Hydroxymethylbilane <=> Uroporphyrinogen III + H2O (R03165, EC 4.2.1.75). Catalysed by uroporphyrinogen-III synthase: EJ994_15565.
(7) Uroporphyrinogen III <=> Coproporphyrinogen III. Uroporphyrinogen III <=> Coproporphyrinogen III + 4 CO2 (R03197, EC 4.1.1.37). Catalysed by uroporphyrinogen decarboxylase: hemE (EJ994_12435).
(8) Coproporphyrinogen III <=> Protoporphyrinogen IX. Coproporphyrinogen III + Oxygen <=> Protoporphyrinogen IX + 2 CO2 + 2 H2O (R03220, EC 1.3.3.3). Catalysed by coproporphyrinogen III oxidase: EJ994_12450. Alternatively: Coproporphyrinogen III + 2 S-Adenosyl-L-methionine <=> Protoporphyrinogen IX + 2 CO2 + 2 L-Methionine + 2 5'-Deoxyadenosine (R06895, EC 1.3.98.3). Catalysed by oxygen-independent coproporphyrinogen III oxidase: hemN (EJ994_10890).
(9) Protoporphyrinogen IX <=> Protoporphyrin. Reaction R03222 or R09489 or R12605.
(10) Protoporphyrin <=> Heme. Protoporphyrin + Fe2+ <=> Heme + 2 H+ (R00310, EC 4.98.1.1). Catalysed by protoporphyrin/coproporphyrin ferrochelatase: EJ994_12400.

Reaction sequence 8:
(1) L-Aspartate <=> 4-Phospho-L-aspartate. ATP + L-Aspartate <=> ADP + 4-Phospho-L-aspartate (R00480, EC 2.7.2.4). Catalysed by aspartate kinase: EJ994_11435; bifunctional aspartokinase / homoserine dehydrogenase 1: EJ994_00500, EJ994_02485.
(2) 4-Phospho-L-aspartate <=> L-Aspartate 4-semialdehyde. L-Aspartate 4-semialdehyde + Orthophosphate + NADP+ <=> 4-Phospho-L-aspartate + NADPH + H+ (R02291, EC 1.2.1.11). Catalysed by aspartate-semialdehyde dehydrogenase: EJ994_13765.
(3) L-Aspartate 4-semialdehyde <=> (2S,4S)-4-Hydroxy-2,3,4,5-tetrahydrodipicolinate. L-Aspartate 4-semialdehyde + Pyruvate <=> (2S,4S)-4-Hydroxy-2,3,4,5-tetrahydrodipicolinate + H2O (R10147, EC 4.3.3.7). Catalysed by 4-hydroxy-tetrahydrodipicolinate synthase: EJ994_03865.
(4) (2S,4S)-4-Hydroxy-2,3,4,5-tetrahydrodipicolinate <=> 2,3,4,5-Tetrahydrodipicolinate. 2,3,4,5-Tetrahydrodipicolinate + NAD+ + H2O <=> (2S,4S)-4-Hydroxy-2,3,4,5-tetrahydrodipicolinate + NADH + H+ (R04198, EC 1.17.1.8). Catalysed by 4-hydroxy-tetrahydrodipicolinate reductase: dapB (EJ994_06865). Alternatively: 2,3,4,5-Tetrahydrodipicolinate + NADP+ + H2O <=> (2S,4S)-4-Hydroxy-2,3,4,5-tetrahydrodipicolinate + NADPH + H+ (R04199, EC 1.17.1.8). Catalysed by 4-hydroxy-tetrahydrodipicolinate reductase: dapB.
(5) 2,3,4,5-Tetrahydrodipicolinate <=> LL-2,6-Diaminoheptanedioate. LL-2,6-Diaminoheptanedioate + 2-Oxoglutarate <=> 2,3,4,5-Tetrahydrodipicolinate + L-Glutamate + H2O (R07613, EC 2.6.1.83). Catalysed by LL-diaminopimelate aminotransferase: EJ994_00615.
(6) LL-2,6-Diaminoheptanedioate <=> meso-2,6-Diaminoheptanedioate (R02735, EC 5.1.1.7). Catalysed by diaminopimelate epimerase: EJ994_03700.
(7) meso-2,6-Diaminoheptanedioate <=> L-Lysine. meso-2,6-Diaminoheptanedioate <=> L-Lysine + CO2 (R00451, EC 4.1.1.20). Catalysed by diaminopimelate decarboxylase: lysA (EJ994_08045).

Reaction sequence 9:
(1) ADP <=> dADP. dADP + Thioredoxin disulfide + H2O <=> Thioredoxin + ADP (R02017, EC 1.17.4.1). Catalysed by ribonucleoside-diphosphate reductase alpha chain: EJ994_12280; ribonucleoside-diphosphate reductase beta chain: EJ994_12285.
(2) dADP <=> dATP. ATP + dADP <=> ADP + dATP (R01137, EC 2.7.4.6). Catalysed by nucleoside-diphosphate kinase: EJ994_06935.
(3) New starting compound: GDP <=> dGDP. dGDP + Thioredoxin disulfide + H2O <=> GDP + Thioredoxin (R02019, EC 1.17.4.1). Catalysed by ribonucleoside-diphosphate reductase alpha chain: EJ994_12280; ribonucleoside-diphosphate reductase beta chain: EJ994_12285.
(4) dGDP <=> dGTP. ATP + dGDP <=> ADP + dGTP (R01857, EC 2.7.4.6). Catalysed by nucleoside-diphosphate kinase: EJ994_06935.
(5) New starting compound: CDP <=> dCDP. dCDP + Thioredoxin disulfide + H2O <=> Thioredoxin + CDP (R02024, EC 1.17.4.1). Catalysed by ribonucleoside-diphosphate reductase alpha chain: EJ994_12280; ribonucleoside-diphosphate reductase beta chain: EJ994_12285.
(6) dCDP <=> dCTP. ATP + dCDP <=> ADP + dCTP (R02326, EC 2.7.4.6). Catalysed by nucleoside-diphosphate kinase: EJ994_06935.
(7) New starting compound: UDP <=> dUDP. dUDP + Thioredoxin disulfide + H2O <=> Thioredoxin + UDP (R02018, EC 1.17.4.1). Catalysed by ribonucleoside-diphosphate reductase alpha chain: EJ994_12280; ribonucleoside-diphosphate reductase beta chain: EJ994_12285.
(8) dUDP <=> dUTP. ATP + dUDP <=> ADP + dUTP (R02331, EC 2.7.4.6). Catalysed by nucleoside-diphosphate kinase: EJ994_06935.

Reaction sequence 10:
(1) Oxaloacetate <=> Phosphoenolpyruvate. ATP + Oxaloacetate <=> ADP + Phosphoenolpyruvate + CO2 (R00341, EC 4.1.1.49). Catalysed by phosphoenolpyruvate carboxykinase (ATP): pckA (EJ994_15560).
(2) Phosphoenolpyruvate <=> 2-Phospho-D-glycerate. Reaction R00658 (EJ994_09100), as in step 9 of reaction sequence 6.
(3) 2-Phospho-D-glycerate <=> 3-Phospho-D-glycerate. Reaction R01518 (EJ994_01060), as in step 8 of reaction sequence 6.
(4) 3-Phospho-D-glycerate <=> 3-Phospho-D-glyceroyl phosphate. Reaction R01512 (EJ994_13160), as in step 7 of reaction sequence 6.

Name of this pathway: Metabolic pathways - Maribacter sp. MJ134
KEGG pathway mare01100
Class: Pathway map
